Histidine metabolism in an organism or community that the file does not name
Subsystem of NT5052 (franciscozorrilla/melanie_screen_GEMs), a genome-scale metabolic model of an organism or community that the file does not name. It holds 15 reactions and 14 genes.
The model file names no subsystems; reactions are grouped by the subsystem or pathway that their identifiers have in BiGG, VMH, KEGG or MetaCyc, so a group may be only a fragment of its pathway.

- Allantoate + H2O <-> (-)-Ureidoglycolate + Urea in the cytosol. Allantoate amidinohydrolase  reversible (EC 3.5.3.4), no gene assigned.
- H2O + N-Formyl-L-glutamate -> Formate + L-Glutamate + 2 H+ in the cytosol. N-Formyl-L-glutamate amidohydrolase (EC 3.5.1.68), no gene assigned.
- L-Glutamate + 3-(Imidazol-4-yl)-2-oxopropyl phosphate -> 2-Oxoglutarate + L-Histidinol phosphate in the cytosol. Histidinol-phosphate transaminase (EC 2.6.1.9), encoded by NZ_JADNLF010000013_1_62.
- H2O + L-Histidinol phosphate -> L-Histidinol + Phosphate in the cytosol. Histidinol-phosphatase (EC 3.1.3.15), encoded by NZ_JADNLF010000001_1_371 or NZ_JADNLF010000002_1_213 or NZ_JADNLF010000013_1_63.
- H2O + L-Histidinol + 2 Nicotinamide adenine dinucleotide -> 3 H+ + L-Histidine + 2 Nicotinamide adenine dinucleotide - reduced in the cytosol. Histidinol dehydrogenase (EC 1.1.1.23), encoded by NZ_JADNLF010000013_1_61.
- L-Histidine -> Ammonium + Urocanate in the cytosol. Histidase r (EC 4.3.1.3), encoded by NZ_JADNLF010000001_1_511.
- H2O + Urocanate -> 4-Imidazolone-5-propanoate in the cytosol. Urocanase (EC 4.2.1.49), encoded by NZ_JADNLF010000001_1_507.
- H2O + 4-Imidazolone-5-propanoate -> H+ + N-Formimidoyl-L-glutamate in the cytosol. Imidazolonepropionase (EC 3.5.2.7), encoded by NZ_JADNLF010000001_1_509.
- ATP + Alpha-D-Ribose 5-phosphate <-> AMP + H+ + 5-Phospho-alpha-D-ribose 1-diphosphate in the cytosol. Phosphoribosylpyrophosphate synthetase (EC 2.7.6.1), encoded by NZ_JADNLF010000003_1_129.
- ATP + 5-Phospho-alpha-D-ribose 1-diphosphate -> Diphosphate + 1-(5-Phosphoribosyl)-ATP in the cytosol. ATP phosphoribosyltransferase (EC 2.4.2.17), encoded by NZ_JADNLF010000013_1_60.
- H2O + 1-(5-Phosphoribosyl)-ATP -> H+ + Diphosphate + 1-(5-Phosphoribosyl)-AMP in the cytosol. Phosphoribosyl-ATP pyrophosphatase (EC 3.6.1.31), encoded by NZ_JADNLF010000012_1_45 or NZ_JADNLF010000013_1_61.
- H2O + 1-(5-Phosphoribosyl)-AMP -> 1-(5-Phosphoribosyl)-5-[(5-phosphoribosylamino)methylideneamino]imidazole-4-carboxamide in the cytosol. Phosphoribosyl-AMP cyclohydrolase (EC 3.5.4.19), encoded by NZ_JADNLF010000012_1_45 or NZ_JADNLF010000013_1_61.
- 1-(5-Phosphoribosyl)-5-[(5-phosphoribosylamino)methylideneamino]imidazole-4-carboxamide <-> 5-[(5-phospho-1-deoxyribulos-1-ylamino)methylideneamino]-1-(5-phosphoribosyl)imidazole-4-carboxamide in the cytosol. 1-(5-phosphoribosyl)-5-[(5-phosphoribosylamino)methylideneamino)imidazole-4-carboxamide isomerase (EC 5.3.1.16), encoded by NZ_JADNLF010000012_1_47.
- L-Glutamine + 5-[(5-phospho-1-deoxyribulos-1-ylamino)methylideneamino]-1-(5-phosphoribosyl)imidazole-4-carboxamide -> 5-Amino-1-(5-Phospho-D-ribosyl)imidazole-4-carboxamide + D-erythro-1-(Imidazol-4-yl)glycerol 3-phosphate + L-Glutamate + H+ in the cytosol. Imidazole-glycerol-3-phosphate synthase (EC 4.1.3.-), encoded by NZ_JADNLF010000012_1_46 or NZ_JADNLF010000012_1_48.
- D-erythro-1-(Imidazol-4-yl)glycerol 3-phosphate -> H2O + 3-(Imidazol-4-yl)-2-oxopropyl phosphate in the cytosol. Imidazoleglycerol-phosphate dehydratase (EC 4.2.1.19), encoded by NZ_JADNLF010000013_1_63.

Genes: NZ_JADNLF010000013_1_60, NZ_JADNLF010000001_1_511, NZ_JADNLF010000013_1_61, NZ_JADNLF010000001_1_371, NZ_JADNLF010000002_1_213, NZ_JADNLF010000013_1_63, NZ_JADNLF010000013_1_62, NZ_JADNLF010000012_1_46, NZ_JADNLF010000012_1_48, NZ_JADNLF010000001_1_509, NZ_JADNLF010000012_1_45, NZ_JADNLF010000012_1_47, NZ_JADNLF010000003_1_129, NZ_JADNLF010000001_1_507